AGORA 1.03 Actinomyces odontolyticus ATCC 17982: Purine synthesis
Organism: Actinomyces odontolyticus ATCC 17982
12 reactions and 12 genes.

- N6-(1,2-Dicarboxyethyl)-AMP <-> AMP + Fumarate in the cytosol. adenylsuccinate lyase (EC 4.3.2.2), encoded by 411466.7.peg.543.
- (S)-2-[5-Amino-1-(5-phospho-D-ribosyl)imidazole-4-carboxamido]succinate <-> 5-Amino-1-(5-Phospho-D-ribosyl)imidazole-4-carboxamide + Fumarate in the cytosol. adenylosuccinate lyase (EC 4.3.2.2), encoded by 411466.7.peg.543.
- 10-Formyltetrahydrofolate + 5-Amino-1-(5-Phospho-D-ribosyl)imidazole-4-carboxamide <-> 5-Formamido-1-(5-phospho-D-ribosyl)imidazole-4-carboxamide + 5,6,7,8-Tetrahydrofolate in the cytosol. Phosphoribosylaminoimidazolecarboxamide Formyltransferase (EC 2.1.2.3), encoded by 411466.7.peg.1997.
- Water + IMP <-> 5-Formamido-1-(5-phospho-D-ribosyl)imidazole-4-carboxamide in the cytosol. IMP Cyclohydrolase (EC 2.1.2.3, 3.5.4.10), encoded by 411466.7.peg.1997.
- L-glutamine + Water + 5-Phospho-alpha-D-ribose 1-diphosphate -> L-glutamate(1-) + Diphosphate + 5-Phospho-beta-D-ribosylamine in the cytosol. Glutamine Phosphoribosyldiphosphate Amidotransferase (EC 2.4.2.14), encoded by 411466.7.peg.467.
- ATP + Glycine + 5-Phospho-beta-D-ribosylamine -> ADP + N1-(5-Phospho-D-ribosyl)glycinamide + proton + hydrogenphosphate in the cytosol. phosphoribosylglycinamide synthetase, encoded by 411466.7.peg.429.
- 10-Formyltetrahydrofolate + N1-(5-Phospho-D-ribosyl)glycinamide -> N2-Formyl-N1-(5-phospho-D-ribosyl)glycinamide + proton + 5,6,7,8-Tetrahydrofolate in the cytosol. phosphoribosylglycinamide formyltransferase, irreversible, encoded by 411466.7.peg.1214.
- ATP + N2-Formyl-N1-(5-phospho-D-ribosyl)glycinamide + L-glutamine + Water -> ADP + 2-(Formamido)-N1-(5-phospho-D-ribosyl)acetamidine + L-glutamate(1-) + proton + hydrogenphosphate in the cytosol. Phosphoribosylformylglycinamidine Synthase (EC 6.3.5.3), encoded by 411466.7.peg.425 or (411466.7.peg.426 and 411466.7.peg.427).
- ATP + 2-(Formamido)-N1-(5-phospho-D-ribosyl)acetamidine -> ADP + 5-amino-1-(5-phospho-D-ribosyl)imidazole + 2 proton + hydrogenphosphate in the cytosol. phosphoribosylaminoimidazole synthase (EC 6.3.3.1), encoded by 411466.7.peg.466.
- 5-amino-1-(5-phospho-D-ribosyl)imidazole + ATP + Bicarbonate -> 5-amino-1-(5-phospho-D-ribosyl)imidazole-4-carboxylate + ADP + proton + hydrogenphosphate in the cytosol. Phosphoribosylaminoimidazole carboxylase, encoded by 411466.7.peg.121 and 411466.7.peg.122.
- 5-amino-1-(5-phospho-D-ribosyl)imidazole-4-carboxylate + L-aspartate(1-) + ATP -> (S)-2-[5-Amino-1-(5-phospho-D-ribosyl)imidazole-4-carboxamido]succinate + ADP + proton + hydrogenphosphate in the cytosol. phosphoribosylaminoimidazolesuccinocarboxamide synthase (EC 6.3.2.6), encoded by 411466.7.peg.428.
- ATP + Formate + N1-(5-Phospho-D-ribosyl)glycinamide -> ADP + N2-Formyl-N1-(5-phospho-D-ribosyl)glycinamide + proton + hydrogenphosphate in the cytosol. GAR transformylase-T (EC 2.1.2, 2.1.2.-), encoded by 411466.7.peg.1214.

Genes: 411466.7.peg.543, 411466.7.peg.1997, 411466.7.peg.121, 411466.7.peg.122, 411466.7.peg.1214, 411466.7.peg.467, 411466.7.peg.429, 411466.7.peg.466, 411466.7.peg.428, 411466.7.peg.425, 411466.7.peg.426, 411466.7.peg.427